Model Exported from COBRA Toolbox (emilpaulitz/PCM): sulfolipid synthesis, eukaryotic pathway
Organism: an organism or community that the file does not name
3 reactions and 3 genes.

1. sulfoquinovosyl transferase (SQD3), EC 2.4.1.-
   UDP-6-sulfoquinovose [chloroplast] + [GL0201] DG(16:0/18:2(9Z,12Z)), eukaryotic [chloroplastMembrane] -> Uridine diphosphate [chloroplast] + H+, proton [chloroplast] + [GL0501] SQDG(16:0/18:2(9Z,12Z)), eukaryotic [chloroplastMembrane]
   Genes: ATShahdara_5G10220

2. sn-2 acyl-lipid omega-3 desaturase, chloroplastic (FAD7_8_h19_EXP_1), EC 1.14.19.35
   O2, oxygen [chloroplast] + 2 H+, proton [chloroplast] + 2 Reduced ferredoxin [chloroplast] + [GL0501] SQDG(16:0/18:2(9Z,12Z)), eukaryotic [chloroplastMembrane] -> 2 H2O, water [chloroplast] + 2 Oxidized ferredoxin [chloroplast] + [GL0501] SQDG(16:0/18:3(9Z,12Z,15Z)), eukaryotic [chloroplastMembrane]
   Genes: ATShahdara_3G22600

3. sn-2 acyl-lipid omega-3 desaturase, chloroplastic (FAD7_8_h19_EXP_2), EC 1.14.19.35
   O2, oxygen [chloroplast] + 2 H+, proton [chloroplast] + 2 Reduced ferredoxin [chloroplast] + [GL0501] SQDG(16:0/18:2(9Z,12Z)), eukaryotic [chloroplastMembrane] -> 2 H2O, water [chloroplast] + 2 Oxidized ferredoxin [chloroplast] + [GL0501] SQDG(16:0/18:3(9Z,12Z,15Z)), eukaryotic [chloroplastMembrane]
   Genes: ATShahdara_5G14320

Genes: ATShahdara_3G22600, ATShahdara_5G14320, ATShahdara_5G10220